Retinol metabolism in Lacticaseibacillus casei M36
Subsystem of Lactobacillus casei M36 (Tjmoutinho/Lactobacillus), a genome-scale metabolic model of Lacticaseibacillus casei M36. It holds 4 reactions and 3 genes.
The model file names no subsystems; reactions are grouped by the subsystem or pathway that their identifiers have in BiGG, VMH, KEGG or MetaCyc, so a group may be only a fragment of its pathway.

reaction | equation | compartment | EC | gene rule | PMID
Palmitoyl-CoA:retinol O-acyltransferase | Palmitoyl-CoA + Retinol ⇌ CoA + Retinol palmitate | cytosol | 2.3.1.76 | 1051657_._3_._peg_._1174 | -
Acyl-CoA:retinol O-acyltransferase | Retinol + Acyl-CoA ⇌ CoA + H+ + Retinyl ester | cytosol | 2.3.1.76 | 1051657_._3_._peg_._1174 | -
Retinol:NAD+ oxidoreductase | NAD + Retinol ⇌ NADH + H+ + Retinal | cytosol | 1.1.1.1, 1.1.1.105 | 1051657_._3_._peg_._2472 or 1051657_._3_._peg_._960 | -
Palmitoyl-CoA:retinol O-acyltransferase | Palmitoyl-CoA + 11-cis-Retinol ⇌ CoA + 11-cis-Retinyl palmitate | cytosol | 2.3.1.76 | 1051657_._3_._peg_._1174 | -